ethylene glycol degradation in an organism or community that the file does not name
Subsystem of GCA_000011065.1 (dienerlab/2026_strain_course), a genome-scale metabolic model of an organism or community that the file does not name. It holds 6 reactions and 1 gene.

1. 1,2-Ethanediol:NAD+ oxidoreductase, EC 1.1.1.77
   NAD + 1,2-Ethanediol ⇌ H+ + NADH + Glycolaldehyde  (cytosol)
   Genes: AE015928_1_3869

2. glycolaldehyde:NAD+ oxidoreductase, EC 1.2.1.21
   H2O + NAD + Glycolaldehyde ⇌ 2 H+ + NADH + Glycolate  (cytosol)

3. Propane-1,2-diol:NAD+ oxidoreductase, EC 1.1.1.77
   NAD + 1,2-Propanediol ⇌ H+ + NADH + L-Lactaldehyde  (cytosol)
   Genes: AE015928_1_3869

4. (S)-lactaldehyde:NAD+ oxidoreductase, EC 1.2.1.21
   H2O + NAD + L-Lactaldehyde → 2 H+ + NADH + L-Lactate  (cytosol)

5. (S)-Propane-1,2-diol:NAD+ oxidoreductase, EC 1.1.1.77
   NAD + (2S)-propane-1,2-diol ⇌ H+ + NADH + L-Lactaldehyde  (cytosol)
   Genes: AE015928_1_3869

6. (R)-Propane-1,2-diol:NAD+ oxidoreductase, EC 1.1.1.77
   NAD + (R)-1,2-Propanediol ⇌ H+ + NADH + D-Lactaldehyde  (cytosol)
   Genes: AE015928_1_3869